Transport, mitochondrion in an organism or community that the file does not name
Subsystem of Genome-scale model of Yarrowia lipolytica (edkerk/YarrowiaLipolytica-GEM), a genome-scale metabolic model of an organism or community that the file does not name. It holds 101 reactions.

1. 3-hexaprenyl-4,5-dihydroxybenzoate transport
   3-hexaprenyl-4,5-dihydroxybenzoic acid [cytoplasm] <-> 3-hexaprenyl-4,5-dihydroxybenzoic acid [mitochondrion]

2. ADP/ATP transporter
   ATP [mitochondrion] + ADP [cytoplasm] <-> ATP [cytoplasm] + ADP [mitochondrion]

3. carnithine-acetylcarnithine carrier
   O-acetylcarnitine [cytoplasm] + (R)-carnitine [mitochondrion] -> (R)-carnitine [cytoplasm] + O-acetylcarnitine [mitochondrion]

4. coenzyme A transport
   CoA [cytoplasm] -> CoA [mitochondrion]

5. CTP transport
   H+ [cytoplasm] + CTP [cytoplasm] + CMP [mitochondrion] -> H+ [mitochondrion] + CMP [cytoplasm] + CTP [mitochondrion]

6. CTP/CMP antiport
   2 H+ [cytoplasm] + CTP [cytoplasm] + CMP [mitochondrion] -> 2 H+ [mitochondrion] + CMP [cytoplasm] + CTP [mitochondrion]

7. D-lactate transport
   (R)-lactate [cytoplasm] + H+ [cytoplasm] -> (R)-lactate [mitochondrion] + H+ [mitochondrion]

8. D-lactate/pyruvate antiport
   (R)-lactate [cytoplasm] + pyruvate [mitochondrion] <-> pyruvate [cytoplasm] + (R)-lactate [mitochondrion]

9. pyruvate transport
   pyruvate [cytoplasm] + H+ [cytoplasm] -> pyruvate [mitochondrion] + H+ [mitochondrion]

10. fadH2 transport
   FADH2 [mitochondrion] -> FADH2 [cytoplasm]

11. GTP/GDP translocase
   H+ [cytoplasm] + GDP [mitochondrion] + GTP [cytoplasm] -> H+ [mitochondrion] + GTP [mitochondrion] + GDP [cytoplasm]

12. iron (II) transport
   iron [cytoplasm] -> iron [mitochondrion]

13. isopentenyl diphosphate transport
   isopentenyl diphosphate [cytoplasm] <-> isopentenyl diphosphate [mitochondrion]

14. L-glutamate transport
   H+ [cytoplasm] + L-glutamate [cytoplasm] -> H+ [mitochondrion] + L-glutamate [mitochondrion]

15. L-lactate transport
   (S)-lactate [cytoplasm] <-> (S)-lactate [mitochondrion]

16. NAD transport
   NAD [cytoplasm] -> NAD [mitochondrion]

17. NAD transport
   NAD [cytoplasm] + dAMP [mitochondrion] -> NAD [mitochondrion] + dAMP [cytoplasm]

18. NAD transport
   AMP [mitochondrion] + NAD [cytoplasm] -> NAD [mitochondrion] + AMP [cytoplasm]

19. NAD transport
   NAD [cytoplasm] + dGMP [mitochondrion] -> NAD [mitochondrion] + dGMP [cytoplasm]

20. ornithine transport
   H+ [cytoplasm] + ornithine [mitochondrion] -> H+ [mitochondrion] + ornithine [cytoplasm]

21. oxaloacetate transport
   H+ [cytoplasm] + oxaloacetate [cytoplasm] -> H+ [mitochondrion] + oxaloacetate [mitochondrion]

22. pentaprenyl diphosphate transport
   pentaprenyl diphosphate [cytoplasm] <-> pentaprenyl diphosphate [mitochondrion]

23. phosphate transport, EC 1.14.13.169
   H+ [cytoplasm] + phosphate [cytoplasm] -> H+ [mitochondrion] + phosphate [mitochondrion]

24. S-adenosyl-L-methionine transport
   S-adenosyl-L-methionine [cytoplasm] <-> S-adenosyl-L-methionine [mitochondrion]

25. succinate transport
   phosphate [mitochondrion] + succinate [cytoplasm] -> phosphate [cytoplasm] + succinate [mitochondrion]

26. succinate-fumarate transport
   fumarate [mitochondrion] + succinate [cytoplasm] -> fumarate [cytoplasm] + succinate [mitochondrion]

27. thiamine diphosphate transport
   TDP [cytoplasm] -> TDP [mitochondrion]

28. UTP transport
   H+ [cytoplasm] + UTP [cytoplasm] + FMN [mitochondrion] + UMP [mitochondrion] -> H+ [mitochondrion] + UMP [cytoplasm] + FMN [cytoplasm] + UTP [mitochondrion]

29. UTP/UMP antiport
   2 H+ [cytoplasm] + UTP [cytoplasm] + UMP [mitochondrion] -> 2 H+ [mitochondrion] + UMP [cytoplasm] + UTP [mitochondrion]

30. 2-dehydro-3-deoxy-D-arabino-heptonate7-phohsphate transport
   7-phospho-2-dehydro-3-deoxy-D-arabino-heptonic acid [cytoplasm] <-> 7-phospho-2-dehydro-3-deoxy-D-arabino-heptonic acid [mitochondrion]

31. 2-dehydropantoate transport
   2-dehydropantoate [cytoplasm] <-> 2-dehydropantoate [mitochondrion]

32. 2-isopropylmalate transport
   2-isopropylmalate [cytoplasm] <-> 2-isopropylmalate [mitochondrion]

33. 2-oxobutanoate transporter
   2-oxobutanoate [cytoplasm] <-> 2-oxobutanoate [mitochondrion]

34. 3-carboxy-4-methyl-2-oxopentanoate transport
   (2S)-2-isopropyl-3-oxosuccinate [cytoplasm] <-> (2S)-2-isopropyl-3-oxosuccinate [mitochondrion]

35. 3-methyl-2-oxopentanoate transport
   (S)-3-methyl-2-oxopentanoate [cytoplasm] <-> (S)-3-methyl-2-oxopentanoate [mitochondrion]

36. 3-octaprenyl-4-hydroxybenzoate transport
   3-hexaprenyl-4-hydroxybenzoic acid [cytoplasm] <-> 3-hexaprenyl-4-hydroxybenzoic acid [mitochondrion]

37. 4-aminobenzoate transport
   4-aminobenzoate [cytoplasm] <-> 4-aminobenzoate [mitochondrion]

38. 4-aminobutanal transport
   4-aminobutanal [cytoplasm] <-> 4-aminobutanal [mitochondrion]

39. 4-aminobutyrate transport
   gamma-aminobutyrate [cytoplasm] <-> gamma-aminobutyrate [mitochondrion]

40. 4-hydroxy-2-oxoglutarate transport
   4-hydroxy-2-oxoglutarate [cytoplasm] <-> 4-hydroxy-2-oxoglutarate [mitochondrion]

41. 4-hydroxybenzoate transport
   4-hydroxybenzoate [cytoplasm] <-> 4-hydroxybenzoate [mitochondrion]

42. 5-aminolevulinate transport
   5-aminolevulinate [cytoplasm] <-> 5-aminolevulinate [mitochondrion]

43. acetaldehyde transport
   acetaldehyde [mitochondrion] <-> acetaldehyde [cytoplasm]

44. adenine transport
   adenine [cytoplasm] <-> adenine [mitochondrion]

45. adenosine 3',5'-bisphosphate transport
   adenosine 3',5'-bismonophosphate [cytoplasm] <-> adenosine 3',5'-bismonophosphate [mitochondrion]

46. arginine transport
   H+ [cytoplasm] + L-arginine [cytoplasm] -> H+ [mitochondrion] + L-arginine [mitochondrion]

47. asparagine transport
   L-asparagine [cytoplasm] -> L-asparagine [mitochondrion]

48. CO2 transport
   CO2 [cytoplasm] <-> CO2 [mitochondrion]

49. D-erythrose 4-phosphate transport
   D-erythrose 4-phosphate [cytoplasm] <-> D-erythrose 4-phosphate [mitochondrion]

50. dhnpt transport
   7,8-dihydroneopterin [cytoplasm] <-> 7,8-dihydroneopterin [mitochondrion]

51. dihydrofolate transport
   dihydrofolic acid [cytoplasm] <-> dihydrofolic acid [mitochondrion]

52. dihydropteroate transport
   7,8-dihydropteroate [cytoplasm] <-> 7,8-dihydropteroate [mitochondrion]

53. dihydroxyacetone phosphate transport
   dihydroxyacetone phosphate [mitochondrion] <-> dihydroxyacetone phosphate [cytoplasm]

54. ethanol transport, mitochondrial
   ethanol [cytoplasm] <-> ethanol [mitochondrion]

55. farnesyl diphosphate transport
   farnesyl diphosphate [cytoplasm] <-> farnesyl diphosphate [mitochondrion]

56. formate transport
   formate [mitochondrion] -> formate [cytoplasm]

57. glycerol-3-phosphate shuttle
   glycerol 3-phosphate [cytoplasm] <-> glycerol 3-phosphate [mitochondrion]

58. glycine transport
   L-glycine [cytoplasm] -> L-glycine [mitochondrion]

59. glycoaldehyde transport
   glycolaldehyde [cytoplasm] <-> glycolaldehyde [mitochondrion]

60. guanine transport
   guanine [cytoplasm] <-> guanine [mitochondrion]

61. guanosine transport
   guanosine [cytoplasm] -> guanosine [mitochondrion]

62. L-histidine transport, mitochondrial
   L-histidine [cytoplasm] -> L-histidine [mitochondrion]

63. hydroxymethylglutaryl-CoA transport
   3-hydroxy-3-methylglutaryl-CoA [cytoplasm] <-> 3-hydroxy-3-methylglutaryl-CoA [mitochondrion]

64. indole-3-acetate transport
   indole-3-acetate [cytoplasm] <-> indole-3-acetate [mitochondrion]

65. isoamyl alcohol transport
   isoamylol [cytoplasm] <-> isoamylol [mitochondrion]

66. L-alanine transport
   L-alanine [mitochondrion] -> L-alanine [cytoplasm]

67. L-carnitine transport
   (R)-carnitine [mitochondrion] -> (R)-carnitine [cytoplasm]

68. L-erythro-4-hydroxyglutamate transport
   erythro-4-hydroxy-L-glutamic acid [cytoplasm] <-> erythro-4-hydroxy-L-glutamic acid [mitochondrion]

69. L-isoleucine transport
   L-isoleucine [mitochondrion] -> L-isoleucine [cytoplasm]

70. L-proline transport
   L-proline [cytoplasm] <-> L-proline [mitochondrion]

71. lysine transport
   L-lysine [cytoplasm] -> L-lysine [mitochondrion]

72. methionine transport
   L-methionine [mitochondrion] -> L-methionine [cytoplasm]

73. NH3 transport
   ammonium [cytoplasm] <-> ammonium [mitochondrion]

74. O-acetylcarnintine transport into mitochondria
   O-acetylcarnitine [cytoplasm] -> O-acetylcarnitine [mitochondrion]

75. O2 transport
   oxygen [cytoplasm] <-> oxygen [mitochondrion]

76. panthetheine 4'-phosphate transport
   pantetheine 4'-phosphate [cytoplasm] <-> pantetheine 4'-phosphate [mitochondrion]

77. phenylalanine transport
   L-phenylalanine [cytoplasm] -> L-phenylalanine [mitochondrion]

78. protoporphyrinogen IX transport
   protoporphyrinogen [cytoplasm] <-> protoporphyrinogen [mitochondrion]

79. PRPP transport
   PRPP [cytoplasm] <-> PRPP [mitochondrion]

80. pyrophosphate transport
   diphosphate [cytoplasm] <-> diphosphate [mitochondrion]

81. quinolinate transport
   quinolinate [cytoplasm] <-> quinolinate [mitochondrion]

82. riboflavin transport
   riboflavin [cytoplasm] -> riboflavin [mitochondrion]

83. S-adenosyl-L-homocysteine transport
   S-adenosyl-L-homocysteine [cytoplasm] <-> S-adenosyl-L-homocysteine [mitochondrion]

84. serine transport
   L-serine [cytoplasm] -> L-serine [mitochondrion]

85. threonine transport
   L-threonine [cytoplasm] -> L-threonine [mitochondrion]

86. tryptophan transport
   L-tryptophan [cytoplasm] -> L-tryptophan [mitochondrion]

87. tyrosine transport
   L-tyrosine [cytoplasm] -> L-tyrosine [mitochondrion]

88. valine transport
   L-valine [cytoplasm] <-> L-valine [mitochondrion]

89. water diffusion
   H2O [cytoplasm] <-> H2O [mitochondrion]

90. proton leak
   H+ [cytoplasm] -> H+ [mitochondrion]

91. heme a transport
   heme a [mitochondrion] <-> heme a [cytoplasm]

92. Leucine transport
   L-leucine [mitochondrion] -> L-leucine [cytoplasm]

93. 2-oxoadipate and 2-oxoglutarate transport
   (S)-malate [cytoplasm] + 2-oxoadipic acid [mitochondrion] <-> 2-oxoadipic acid [cytoplasm] + (S)-malate [mitochondrion]

94. citrate transport
   citrate [cytoplasm] + (S)-malate [mitochondrion] <-> citrate [mitochondrion] + (S)-malate [cytoplasm]

95. AKG transporter, mitochonrial
   2-oxoglutarate [cytoplasm] + citrate [mitochondrion] <-> 2-oxoglutarate [mitochondrion] + citrate [cytoplasm]

96. oxoglutarate/malate exchange
   2-oxoglutarate [mitochondrion] + (S)-malate [cytoplasm] -> 2-oxoglutarate [cytoplasm] + (S)-malate [mitochondrion]

97. citrate transport
   phosphoenolpyruvate [mitochondrion] + citrate [cytoplasm] <-> phosphoenolpyruvate [cytoplasm] + citrate [mitochondrion]

98. citrate transport
   isocitrate [mitochondrion] + citrate [cytoplasm] <-> citrate [mitochondrion] + isocitrate [cytoplasm]

99. malate transport
   phosphate [mitochondrion] + (S)-malate [cytoplasm] -> phosphate [cytoplasm] + (S)-malate [mitochondrion]

100. aspartate transport
   H+ [cytoplasm] + L-aspartate [cytoplasm] <-> H+ [mitochondrion] + L-aspartate [mitochondrion]

101. aspartate-glutamate transporter
   L-glutamate [cytoplasm] + L-aspartate [mitochondrion] -> L-glutamate [mitochondrion] + L-aspartate [cytoplasm]